Pathway: Metabolic pathways - Acinetobacter baumannii AbH12O-A2 (part 5 of 8)
KEGG pathway abk01100
Organism: Acinetobacter baumannii AbH12O-A2 (Prokaryotes > Bacteria > other Gammaproteobacteria > Acinetobacter)
Derived from the reference map by orthology, which does not show that the pathway is active here.

NAD biosynthesis, aspartate => quinolinate => NAD (module M00115, partly present)
Step 1: L-Aspartate <=> Iminoaspartate. L-Aspartate + Oxygen <=> Iminoaspartate + Hydrogen peroxide (R00481, EC 1.4.3.16). Catalysed by L-aspartate oxidase: LX00_13755. Alternatively: L-Aspartate + NAD+ <=> Iminoaspartate + NADH + H+ (R07410, EC 1.4.1.21). Catalysed by aspartate dehydrogenase: LX00_04805, LX00_09365. Alternatively: L-Aspartate + NADP+ <=> Iminoaspartate + NADPH + H+ (R07407, EC 1.4.1.21). Catalysed by aspartate dehydrogenase: LX00_04805, LX00_09365.
Step 2: Iminoaspartate <=> Quinolinate. Quinolinate + 2 H2O + Orthophosphate <=> Iminoaspartate + Glycerone phosphate (R04292, EC 2.5.1.72). Catalysed by quinolinate synthase: LX00_03260.
Step 3: Quinolinate <=> Nicotinate D-ribonucleotide. Nicotinate D-ribonucleotide + Diphosphate + CO2 <=> Quinolinate + 5-Phospho-alpha-D-ribose 1-diphosphate (R03348, EC 2.4.2.19). Catalysed by nicotinate-nucleotide pyrophosphorylase (carboxylating): LX00_00420.
Step 4: Nicotinate D-ribonucleotide <=> Deamino-NAD+. Reaction R03005. No gene is listed for this step.
Step 5: Deamino-NAD+ <=> NAD+. ATP + Deamino-NAD+ + L-Glutamine + H2O <=> AMP + Diphosphate + NAD+ + L-Glutamate (R00257, EC 6.3.5.1). Catalysed by NAD+ synthase (glutamine-hydrolysing): LX00_04290.

Pyridoxal phosphate biosynthesis, erythrose-4P => pyridoxal-P (module M00124, partly present)
Step 1: D-Erythrose 4-phosphate <=> 4-Phospho-D-erythronate. Reaction R01825. No gene is listed for this step.
Step 2: 4-Phospho-D-erythronate <=> 2-Oxo-3-hydroxy-4-phosphobutanoate. 4-Phospho-D-erythronate + NAD+ <=> 2-Oxo-3-hydroxy-4-phosphobutanoate + NADH + H+ (R04210, EC 1.1.1.290). Catalysed by erythronate-4-phosphate dehydrogenase: LX00_14145.
Step 3: 2-Oxo-3-hydroxy-4-phosphobutanoate <=> O-Phospho-4-hydroxy-L-threonine. O-Phospho-4-hydroxy-L-threonine + 2-Oxoglutarate <=> 2-Oxo-3-hydroxy-4-phosphobutanoate + L-Glutamate (R05085, EC 2.6.1.52). Catalysed by phosphoserine aminotransferase: LX00_14040.
Step 4: O-Phospho-4-hydroxy-L-threonine <=> 2-Amino-3-oxo-4-phosphonooxybutyrate. O-Phospho-4-hydroxy-L-threonine + NAD+ <=> 2-Amino-3-oxo-4-phosphonooxybutyrate + NADH + H+ (R05681, EC 1.1.1.262). Catalysed by 4-hydroxythreonine-4-phosphate dehydrogenase: LX00_16095.
Step 5: 2-Amino-3-oxo-4-phosphonooxybutyrate <=> 3-Amino-2-oxopropyl phosphate. 2-Amino-3-oxo-4-phosphonooxybutyrate <=> 3-Amino-2-oxopropyl phosphate + CO2 (R07406, EC 1.1.1.262). Catalysed by 4-hydroxythreonine-4-phosphate dehydrogenase: LX00_16095.
Step 6: 3-Amino-2-oxopropyl phosphate <=> Pyridoxine phosphate. 3-Amino-2-oxopropyl phosphate + 1-Deoxy-D-xylulose 5-phosphate <=> Pyridoxine phosphate + Orthophosphate + 2 H2O (R05838, EC 2.6.99.2). Catalysed by pyridoxine 5-phosphate synthase: LX00_13705.
Step 7: Pyridoxine phosphate <=> Pyridoxal phosphate. Pyridoxine phosphate + Oxygen <=> Hydrogen peroxide + Pyridoxal phosphate (R00278, EC 1.4.3.5). Catalysed by pyridoxamine 5'-phosphate oxidase: LX00_17940.

Thiamine biosynthesis, prokaryotes, AIR (+ DXP/glycine) => TMP/TPP (module M00895, partly present)
Step 1: Sulfur-carrier protein <=> Adenylyl-[sulfur-carrier protein]. Reaction R07459. No gene is listed for this step.
Step 2: Adenylyl-[sulfur-carrier protein] <=> Thiocarboxy-[sulfur-carrier protein]. Reaction R07461. No gene is listed for this step.
Step 3: New starting compound: Glycine <=> Iminoglycine. Glycine + Oxygen <=> Iminoglycine + Hydrogen peroxide (R07463, EC 1.4.3.19). Catalysed by glycine oxidase: LX00_04520.
Step 4: 1-Deoxy-D-xylulose 5-phosphate + Iminoglycine + Thiocarboxy-[sulfur-carrier protein] <=> 2-[(2R,5Z)-2-Carboxy-4-methylthiazol-5(2H)-ylidene]ethyl phosphate. 1-Deoxy-D-xylulose 5-phosphate + Iminoglycine + Thiocarboxy-[sulfur-carrier protein] <=> 2-[(2R,5Z)-2-Carboxy-4-methylthiazol-5(2H)-ylidene]ethyl phosphate + Sulfur-carrier protein + 2 H2O (R10247, EC 2.8.1.10). Catalysed by thiazole synthase: LX00_09270, LX00_12270.
Step 5: 2-[(2R,5Z)-2-Carboxy-4-methylthiazol-5(2H)-ylidene]ethyl phosphate <=> 2-(2-Carboxy-4-methylthiazol-5-yl)ethyl phosphate. Reaction R09977. No gene is listed for this step.
Step 6: New starting compound: Aminoimidazole ribotide <=> 4-Amino-2-methyl-5-(phosphooxymethyl)pyrimidine. Aminoimidazole ribotide + S-Adenosyl-L-methionine <=> 4-Amino-2-methyl-5-(phosphooxymethyl)pyrimidine + 5'-Deoxyadenosine + L-Methionine + Formate + CO (R03472, EC 4.1.99.17). Catalysed by phosphomethylpyrimidine synthase: LX00_01350.
Step 7: 4-Amino-2-methyl-5-(phosphooxymethyl)pyrimidine <=> 4-Amino-5-hydroxymethyl-2-methylpyrimidine diphosphate. Reaction R04509 (LX00_03830), as in step 3 of module M00899.
Step 8: 4-Amino-5-hydroxymethyl-2-methylpyrimidine diphosphate + 2-(2-Carboxy-4-methylthiazol-5-yl)ethyl phosphate <=> Thiamin monophosphate. 4-Amino-5-hydroxymethyl-2-methylpyrimidine diphosphate + 2-(2-Carboxy-4-methylthiazol-5-yl)ethyl phosphate <=> Thiamin monophosphate + Diphosphate + CO2 (R10712, EC 2.5.1.3). Catalysed by thiamine-phosphate pyrophosphorylase: LX00_13455.
Step 9: Thiamin monophosphate <=> Thiamin diphosphate. ATP + Thiamin monophosphate <=> ADP + Thiamin diphosphate (R00617, EC 2.7.4.16). Catalysed by thiamine-monophosphate kinase: LX00_18320.

Tyrosine degradation, tyrosine => homogentisate (module M00044, partly present)
Step 1: L-Tyrosine <=> 3-(4-Hydroxyphenyl)pyruvate. L-Tyrosine + 2-Oxoglutarate <=> 3-(4-Hydroxyphenyl)pyruvate + L-Glutamate (R00734, EC 2.6.1.1, 2.6.1.57, 2.6.1.9). Catalysed by aspartate aminotransferase: LX00_13670; histidinol-phosphate aminotransferase: LX00_03135; aromatic-amino-acid transaminase: LX00_00565.
Step 2: 3-(4-Hydroxyphenyl)pyruvate <=> Homogentisate. 3-(4-Hydroxyphenyl)pyruvate + Oxygen <=> Homogentisate + CO2 (R02521, EC 1.13.11.27). Catalysed by 4-hydroxyphenylpyruvate dioxygenase: LX00_18430.
Step 3: Homogentisate <=> 4-Maleylacetoacetate. Reaction R02519. No gene is listed for this step.
Step 4: 4-Maleylacetoacetate <=> 4-Fumarylacetoacetate (R03181, EC 5.2.1.2). Catalysed by maleylacetoacetate isomerase: LX00_18415.
Step 5: 4-Fumarylacetoacetate <=> Acetoacetate + Fumarate. Acetoacetate + Fumarate <=> 4-Fumarylacetoacetate + H2O (R01364, EC 3.7.1.2). Catalysed by fumarylacetoacetase: LX00_18410.

Pantothenate biosynthesis, valine/L-aspartate => pantothenate (module M00119, partly present)
Step 1: L-Valine <=> 3-Methyl-2-oxobutanoic acid. Reaction R01214 (LX00_15845), as in step 5 of module M00019.
Step 2: 3-Methyl-2-oxobutanoic acid <=> 2-Dehydropantoate. 5,10-Methylenetetrahydrofolate + 3-Methyl-2-oxobutanoic acid + H2O <=> Tetrahydrofolate + 2-Dehydropantoate (R01226, EC 2.1.2.11). Catalysed by 3-methyl-2-oxobutanoate hydroxymethyltransferase: panB (LX00_02890).
Step 3: 2-Dehydropantoate <=> (R)-Pantoate. Reaction R02472. No gene is listed for this step.
Step 4: New starting compound: L-Aspartate <=> beta-Alanine. L-Aspartate <=> beta-Alanine + CO2 (R00489, EC 4.1.1.11). Catalysed by aspartate 1-decarboxylase: LX00_03855.
Step 5: (R)-Pantoate + beta-Alanine <=> Pantothenate. ATP + (R)-Pantoate + beta-Alanine <=> AMP + Diphosphate + Pantothenate (R02473, EC 6.3.2.1). Catalysed by pantoate--beta-alanine ligase: LX00_02895.

UDP-ManNAc3NAcA biosynthesis, UDP-GlcNAc => UDP-ManNAc3NAcA (module M01035, partly present)
Step 1: UDP-N-acetyl-alpha-D-glucosamine <=> UDP-N-acetyl-2-amino-2-deoxy-D-glucuronate. UDP-N-acetyl-alpha-D-glucosamine + 2 NAD+ + H2O <=> UDP-N-acetyl-2-amino-2-deoxy-D-glucuronate + 2 NADH + 2 H+ (R00421, EC 1.1.1.136). Catalysed by UDP-N-acetyl-D-glucosamine/UDP-N-acetyl-D-galactosamine dehydrogenase: LX00_00460.
Step 2: UDP-N-acetyl-2-amino-2-deoxy-D-glucuronate <=> UDP-2-acetamido-2-deoxy-alpha-D-ribo-hex-3-uluronate. UDP-N-acetyl-2-amino-2-deoxy-D-glucuronate + NAD+ <=> UDP-2-acetamido-2-deoxy-alpha-D-ribo-hex-3-uluronate + NADH + H+ (R10140, EC 1.1.1.335). Catalysed by UDP-N-acetyl-2-amino-2-deoxyglucuronate dehydrogenase: LX00_00465.
Step 3: UDP-2-acetamido-2-deoxy-alpha-D-ribo-hex-3-uluronate <=> UDP-2-acetamido-3-amino-2,3-dideoxy-alpha-D-glucuronate. UDP-2-acetamido-2-deoxy-alpha-D-ribo-hex-3-uluronate + L-Glutamate <=> UDP-2-acetamido-3-amino-2,3-dideoxy-alpha-D-glucuronate + 2-Oxoglutarate (R10141, EC 2.6.1.98). Catalysed by UDP-2-acetamido-2-deoxy-ribo-hexuluronate aminotransferase: LX00_00475.
Step 4: UDP-2-acetamido-3-amino-2,3-dideoxy-alpha-D-glucuronate <=> UDP-2,3-diacetamido-2,3-dideoxy-alpha-D-glucuronate. Acetyl-CoA + UDP-2-acetamido-3-amino-2,3-dideoxy-alpha-D-glucuronate <=> CoA + UDP-2,3-diacetamido-2,3-dideoxy-alpha-D-glucuronate (R10100, EC 2.3.1.201). Catalysed by UDP-2-acetamido-3-amino-2,3-dideoxy-glucuronate N-acetyltransferase: LX00_00470.
Step 5: UDP-2,3-diacetamido-2,3-dideoxy-alpha-D-glucuronate <=> UDP-2,3-diacetamido-2,3-dideoxy-alpha-D-mannuronate. Reaction R09600. No gene is listed for this step.

GABA (gamma-Aminobutyrate) shunt (module M00027, partly present)
Step 1: L-Glutamate <=> 4-Aminobutanoate. Reaction R00261. No gene is listed for this step.
Step 2: 4-Aminobutanoate <=> Succinate semialdehyde. 4-Aminobutanoate + 2-Oxoglutarate <=> Succinate semialdehyde + L-Glutamate (R01648, EC 2.6.1.19). Catalysed by 4-aminobutyrate aminotransferase: LX00_17750.
Step 3: Succinate semialdehyde <=> Succinate. Succinate semialdehyde + NAD+ + H2O <=> Succinate + NADH + H+ (R00713, EC 1.2.1.16). Catalysed by succinate-semialdehyde dehydrogenase / glutarate-semialdehyde dehydrogenase: gabD (LX00_04270), gabD (LX00_06755), gabD (LX00_09715), gabD (LX00_17745). Alternatively: Succinate semialdehyde + NADP+ + H2O <=> Succinate + NADPH + H+ (R00714, EC 1.2.1.16, 1.2.1.79). Catalysed by succinate-semialdehyde dehydrogenase / glutarate-semialdehyde dehydrogenase: gabD.

C1-unit interconversion, prokaryotes (module M00140, partly present)
Step 1: Tetrahydrofolate <=> 5,10-Methylenetetrahydrofolate. 5,10-Methylenetetrahydrofolate + Glycine + H2O <=> Tetrahydrofolate + L-Serine (R00945, EC 2.1.2.1). Catalysed by glycine hydroxymethyltransferase: glyA (LX00_12470).
Step 2: 5,10-Methylenetetrahydrofolate <=> 5,10-Methenyltetrahydrofolate. 5,10-Methylenetetrahydrofolate + NADP+ <=> 5,10-Methenyltetrahydrofolate + NADPH (R01220, EC 1.5.1.5). Catalysed by methylenetetrahydrofolate dehydrogenase (NADP+) / methenyltetrahydrofolate cyclohydrolase: LX00_14365.
Step 3: 5,10-Methenyltetrahydrofolate <=> 10-Formyltetrahydrofolate. 5,10-Methenyltetrahydrofolate + H2O <=> 10-Formyltetrahydrofolate + H+ (R01655, EC 3.5.4.9). Catalysed by methylenetetrahydrofolate dehydrogenase (NADP+) / methenyltetrahydrofolate cyclohydrolase: LX00_14365.
Step 4: 10-Formyltetrahydrofolate <=> Tetrahydrofolate. Reaction R00943. No gene is listed for this step.

Entner-Doudoroff pathway, glucose-6P => glyceraldehyde-3P + pyruvate (module M00008, partly present)
Step 1: beta-D-Glucose 6-phosphate <=> D-Glucono-1,5-lactone 6-phosphate. Reaction R02736. No gene is listed for this step.
Step 2: D-Glucono-1,5-lactone 6-phosphate <=> 6-Phospho-D-gluconate. Reaction R02035 (LX00_11115), as in step 2 of module M00004.
Step 3: 6-Phospho-D-gluconate <=> 2-Dehydro-3-deoxy-6-phospho-D-gluconate. 6-Phospho-D-gluconate <=> 2-Dehydro-3-deoxy-6-phospho-D-gluconate + H2O (R02036, EC 4.2.1.12). Catalysed by phosphogluconate dehydratase: LX00_02515.
Step 4: 2-Dehydro-3-deoxy-6-phospho-D-gluconate <=> D-Glyceraldehyde 3-phosphate + Pyruvate (R05605, EC 4.1.2.14). Catalysed by 2-dehydro-3-deoxyphosphogluconate aldolase / (4S)-4-hydroxy-2-oxoglutarate aldolase: LX00_02520.

Assimilatory sulfate reduction, sulfate => H2S (module M00176, partly present)
Step 1: Sulfate <=> Adenylyl sulfate. ATP + Sulfate <=> Diphosphate + Adenylyl sulfate (R00529, EC 2.7.7.4). Catalysed by sulfate adenylyltransferase subunit 1: cysN (LX00_05055); sulfate adenylyltransferase subunit 2: LX00_05050.
Step 2: Adenylyl sulfate <=> 3'-Phosphoadenylyl sulfate. Reaction R00509. No gene is listed for this step.
Step 3: 3'-Phosphoadenylyl sulfate <=> Sulfite. Thioredoxin + 3'-Phosphoadenylyl sulfate <=> Thioredoxin disulfide + Sulfite + Adenosine 3',5'-bisphosphate (R02021, EC 1.8.4.8). Catalysed by phosphoadenosine phosphosulfate reductase: LX00_15175.
Step 4: Sulfite <=> Hydrogen sulfide. Hydrogen sulfide + 3 NADP+ + 3 H2O <=> Sulfite + 3 NADPH + 3 H+ (R00858, EC 1.8.1.2). Catalysed by sulfite reductase (NADPH) flavoprotein alpha-component: LX00_15305; sulfite reductase (NADPH) hemoprotein beta-component: LX00_15555.

Isoleucine biosynthesis, pyruvate => 2-oxobutanoate (module M00535, partly present)
Step 1: Pyruvate <=> (R)-2-Methylmalate. Reaction R07399. No gene is listed for this step.
Step 2: (R)-2-Methylmalate <=> 2-Methylmaleate. (R)-2-Methylmalate <=> 2-Methylmaleate + H2O (R03896, EC 4.2.1.35). Catalysed by 3-isopropylmalate/(R)-2-methylmalate dehydratase large subunit: LX00_02165; 3-isopropylmalate/(R)-2-methylmalate dehydratase small subunit: LX00_02170.
Step 3: 2-Methylmaleate <=> D-erythro-3-Methylmalate. 2-Methylmaleate + H2O <=> D-erythro-3-Methylmalate (R03898, EC 4.2.1.35). Catalysed by 3-isopropylmalate/(R)-2-methylmalate dehydratase large subunit: LX00_02165; 3-isopropylmalate/(R)-2-methylmalate dehydratase small subunit: LX00_02170.
Step 4: D-erythro-3-Methylmalate <=> 2-Oxobutanoate. 2-Oxobutanoate + CO2 + NADH + H+ <=> D-erythro-3-Methylmalate + NAD+ (R00994, EC 1.1.1.85). Catalysed by 3-isopropylmalate dehydrogenase: LX00_02180.

Assimilatory nitrate reduction, nitrate => ammonia (module M00531, partly present)
Step 1: Nitrate <=> Nitrite. Nitrite + Acceptor + H2O <=> Nitrate + Reduced acceptor (R00798, EC 1.7.99.-). Catalysed by assimilatory nitrate reductase catalytic subunit: LX00_11015.
Step 2: Nitrite <=> Ammonia. Ammonia + 3 NAD+ + 2 H2O <=> Nitrite + 3 NADH + 3 H+ (R00787, EC 1.7.1.15, 1.7.1.4). Catalysed by nitrite reductase (NADH) large subunit: LX00_11025; nitrite reductase [NAD(P)H] large subunit: LX00_11020. Alternatively: Ammonia + 3 NADP+ + 2 H2O <=> Nitrite + 3 NADPH + 3 H+ (R00789, EC 1.7.1.4). Catalysed by nitrite reductase [NAD(P)H] large subunit: LX00_11020.

Fatty acid biosynthesis, initiation (module M00082, partly present)
Step 1: Acetyl-CoA <=> Malonyl-CoA. ATP + Acetyl-CoA + HCO3- <=> ADP + Orthophosphate + Malonyl-CoA (R00742, EC 6.4.1.2). Catalysed by acetyl-CoA carboxylase, biotin carboxylase subunit: LX00_11060; acetyl-CoA carboxylase carboxyl transferase subunit alpha: LX00_03000; acetyl-CoA carboxylase carboxyl transferase subunit beta: LX00_15655; acetyl-CoA carboxylase biotin carboxyl carrier protein: LX00_11055; acetyl-CoA/propionyl-CoA/long-chain acyl-CoA carboxylase, biotin carboxylase, biotin carboxyl carrier protein: LX00_06305.
Step 2: Malonyl-CoA <=> Malonyl-[acyl-carrier protein]. Malonyl-CoA + Acyl-carrier protein <=> CoA + Malonyl-[acyl-carrier protein] (R01626, EC 2.3.1.39). Catalysed by [acyl-carrier-protein] S-malonyltransferase: LX00_03810.
Step 3: From the substrate of step 1: Acetyl-CoA <=> Acetyl-[acyl-carrier protein]. Reaction R01624. No gene is listed for this step.
Step 4: Acetyl-[acyl-carrier protein] + Malonyl-[acyl-carrier protein] <=> Acetoacetyl-[acp]. Reaction R04355 (LX00_04310), as in step 1 of module M00083.

Methionine degradation (module M00035, partly present)
Step 1: L-Methionine <=> S-Adenosyl-L-methionine. Orthophosphate + Diphosphate + S-Adenosyl-L-methionine <=> ATP + L-Methionine + H2O (R00177, EC 2.5.1.6). Catalysed by S-adenosylmethionine synthetase: LX00_07765.
Step 2: S-Adenosyl-L-methionine <=> S-Adenosyl-L-homocysteine. Reaction R04858. No gene is listed for this step.
Step 3: S-Adenosyl-L-homocysteine <=> L-Homocysteine. S-Adenosyl-L-homocysteine + H2O <=> Adenosine + L-Homocysteine (R00192, EC 3.13.2.1). Catalysed by adenosylhomocysteinase: LX00_12615.
Step 4: L-Serine + L-Homocysteine <=> L-Cystathionine. Reaction R01290. No gene is listed for this step.

GABA biosynthesis, prokaryotes, putrescine => GABA (module M00136, partly present)
Step 1: Putrescine <=> gamma-L-Glutamylputrescine. ATP + L-Glutamate + Putrescine <=> ADP + Orthophosphate + gamma-L-Glutamylputrescine (R07414, EC 6.3.1.11). Catalysed by gamma-glutamylputrescine synthase: LX00_11555.
Step 2: gamma-L-Glutamylputrescine <=> gamma-Glutamyl-gamma-aminobutyraldehyde. gamma-L-Glutamylputrescine + H2O + Oxygen <=> gamma-Glutamyl-gamma-aminobutyraldehyde + Ammonia + Hydrogen peroxide (R07415, EC 1.4.3.-). Catalysed by gamma-glutamylputrescine oxidase: LX00_05505.
Step 3: gamma-Glutamyl-gamma-aminobutyraldehyde <=> 4-(L-gamma-Glutamylamino)butanoate. Reaction R07417 or R07418. No gene is listed for this step.
Step 4: 4-(L-gamma-Glutamylamino)butanoate <=> 4-Aminobutanoate. Reaction R07419. No gene is listed for this step.

Acylglycerol degradation (module M00098, partly present)
Step 1: Triacylglycerol <=> 1,2-Diacyl-sn-glycerol. Triacylglycerol + H2O <=> 1,2-Diacyl-sn-glycerol + Fatty acid (R02250, EC 3.1.1.3). Catalysed by triacylglycerol lipase: LX00_16965.
Step 2: 1,2-Diacyl-sn-glycerol <=> 1-Acylglycerol. 1,2-Diacyl-sn-glycerol + H2O <=> 1-Acylglycerol + Fatty acid (R02687, EC 3.1.1.3). Catalysed by triacylglycerol lipase: LX00_16965.
Step 3: 1-Acylglycerol <=> Glycerol. Reaction R01351. No gene is listed for this step.

UDP-Glc biosynthesis, Glc => UDP-Glc (module M00549, partly present)
Step 1: alpha-D-Glucose <=> alpha-D-Glucose 6-phosphate. Reaction R01786 or R02189. No gene is listed for this step.
Step 2: alpha-D-Glucose 6-phosphate <=> D-Glucose 1-phosphate. D-Glucose 1-phosphate <=> alpha-D-Glucose 6-phosphate (R00959, EC 5.4.2.2). Catalysed by phosphomannomutase / phosphoglucomutase: LX00_04425.
Step 3: D-Glucose 1-phosphate <=> UDP-glucose. UTP + D-Glucose 1-phosphate <=> Diphosphate + UDP-glucose (R00289, EC 2.7.7.9). Catalysed by UTP--glucose-1-phosphate uridylyltransferase: LX00_00520.

Dimethylsulfoniopropionate (DMSP) degradation, demethylation pathway, DMSP => methanethiol (module M00990, partly present)
Step 1: S,S-Dimethyl-beta-propiothetin <=> 3-(Methylthio)propanoate. Reaction R10333. No gene is listed for this step.
Step 2: 3-(Methylthio)propanoate <=> 3-(Methylthio)propanoyl-CoA. ATP + 3-(Methylthio)propanoate + CoA <=> AMP + Diphosphate + 3-(Methylthio)propanoyl-CoA (R10820, EC 6.2.1.44). Catalysed by 3-(methylthio)propionyl---CoA ligase: LX00_02915, LX00_09835.
Step 3: 3-(Methylthio)propanoyl-CoA <=> 3-(Methylthio)acryloyl-CoA. 3-(Methylthio)propanoyl-CoA + Acceptor <=> 3-(Methylthio)acryloyl-CoA + Reduced acceptor (R11130, EC 1.3.99.41). Catalysed by 3-(methylsulfanyl)propanoyl-CoA dehydrogenase: LX00_15740, LX00_15745, LX00_16710.
Step 4: 3-(Methylthio)acryloyl-CoA <=> Methanethiol + Acetaldehyde. Reaction R10936. No gene is listed for this step.

Further reactions
3-Oxopropanoate <=> 3-Hydroxypropanoate. 3-Hydroxypropanoate + NADP+ <=> 3-Oxopropanoate + NADPH + H+ (R09289, EC 1.1.1.-). Catalysed by 3-hydroxy acid dehydrogenase / malonic semialdehyde reductase: LX00_13695.
3-Hydroxypropionyl-CoA <=> Propenoyl-CoA. 3-Hydroxypropionyl-CoA <=> Propenoyl-CoA + H2O (R03045, EC 4.2.1.17). Catalysed by enoyl-CoA hydratase: LX00_00700, LX00_06635, LX00_06890; 3-hydroxyacyl-CoA dehydrogenase / enoyl-CoA hydratase / 3-hydroxybutyryl-CoA epimerase: LX00_15585; 3-hydroxyacyl-CoA dehydrogenase / enoyl-CoA hydratase / 3-hydroxybutyryl-CoA epimerase / enoyl-CoA isomerase: fadB.
Propanoyl-CoA <=> (S)-Methylmalonyl-CoA. ATP + Propanoyl-CoA + HCO3- <=> ADP + Orthophosphate + (S)-Methylmalonyl-CoA (R01859, EC 6.4.1.3). Catalysed by acetyl-CoA/propionyl-CoA/long-chain acyl-CoA carboxylase, biotin carboxylase, biotin carboxyl carrier protein: LX00_06305.
3-Oxo-OPC8-CoA <=> OPC6-CoA. OPC6-CoA + Acetyl-CoA <=> CoA + 3-Oxo-OPC8-CoA (R07891, EC 2.3.1.16). Catalysed by acetyl-CoA acyltransferase: fadA.
3-Oxo-OPC6-CoA <=> OPC4-CoA. OPC4-CoA + Acetyl-CoA <=> CoA + 3-Oxo-OPC6-CoA (R07895, EC 2.3.1.16). Catalysed by acetyl-CoA acyltransferase: fadA.
3-Oxo-OPC4-CoA <=> (+)-7-Isojasmonic acid CoA. (+)-7-Isojasmonic acid CoA + Acetyl-CoA <=> CoA + 3-Oxo-OPC4-CoA (R07899, EC 2.3.1.16). Catalysed by acetyl-CoA acyltransferase: fadA.
2-Oxoglutarate <=> L-Glutamate. L-Glutamate + NADP+ + H2O <=> 2-Oxoglutarate + Ammonia + NADPH + H+ (R00248, EC 1.4.1.13, 1.4.1.3, 1.4.1.4). Catalysed by glutamate dehydrogenase (NAD(P)+): LX00_16835; glutamate dehydrogenase (NADP+): LX00_05190; glutamate synthase (NADPH) large chain: gltB (LX00_17100); glutamate synthase (NADPH) small chain: LX00_17095.
D-Erythrose 4-phosphate + Glycerone phosphate <=> Sedoheptulose 1,7-bisphosphate. Sedoheptulose 1,7-bisphosphate <=> Glycerone phosphate + D-Erythrose 4-phosphate (R01829, EC 4.1.2.13). Catalysed by fructose-bisphosphate aldolase, class II: LX00_07905.
5'-Methylthioadenosine <=> 5-Methylthio-D-ribose. 5'-Methylthioadenosine + H2O <=> Adenine + 5-Methylthio-D-ribose (R01401, EC 3.2.2.9). Catalysed by adenosylhomocysteine nucleosidase: LX00_00310, LX00_03635.
5'-Methylthioadenosine <=> S-Methyl-5-thio-D-ribose 1-phosphate. 5'-Methylthioadenosine + Orthophosphate <=> Adenine + S-Methyl-5-thio-D-ribose 1-phosphate (R01402, EC 2.4.2.28). Catalysed by purine-nucleoside/S-methyl-5'-thioadenosine phosphorylase / adenosine deaminase: LX00_03925.
4-Methylthio-2-oxobutanoic acid <=> L-Methionine. 4-Methylthio-2-oxobutanoic acid + L-Glutamate <=> L-Methionine + 2-Oxoglutarate (R07396, EC 2.6.1.57). Catalysed by aromatic-amino-acid transaminase: LX00_00565.
5-Oxopentanoate <=> Glutarate. 5-Oxopentanoate + NAD+ + H2O <=> Glutarate + NADH + H+ (R02401, EC 1.2.1.20). Catalysed by succinate-semialdehyde dehydrogenase / glutarate-semialdehyde dehydrogenase: gabD.
Glutarate <=> Glutaryl-CoA. Glutarate + Succinyl-CoA <=> Glutaryl-CoA + Succinate (R13035, EC 2.8.3.-). Catalysed by glutaryl-CoA transferase: LX00_03310, LX00_06830.
Glutaryl-CoA <=> Crotonoyl-CoA. Glutaryl-CoA + Electron-transferring flavoprotein <=> Crotonoyl-CoA + Reduced electron-transferring flavoprotein + CO2 (R02488, EC 1.3.8.6). Catalysed by glutaryl-CoA dehydrogenase: LX00_03300.
Chorismate <=> Isochorismate (R01717, EC 5.4.4.2). Catalysed by isochorismate synthase: LX00_13080.
L-Lysine <=> D-Lysine (R00460, EC 5.1.1.10). Catalysed by amino-acid racemase: LX00_11875.
Hydroxypyruvate <=> D-Glycerate. D-Glycerate + NAD+ <=> Hydroxypyruvate + NADH + H+ (R01388, EC 1.1.1.81). Catalysed by glyoxylate/hydroxypyruvate/2-ketogluconate reductase: LX00_12180.
D-Glycerate <=> 2-Phospho-D-glycerate. D-Glycerate + ATP <=> 2-Phospho-D-glycerate + ADP (R08572, EC 2.7.1.165). Catalysed by glycerate 2-kinase: LX00_14165.
2-Phosphoglycolate <=> Glycolate. 2-Phosphoglycolate + H2O <=> Glycolate + Orthophosphate (R01334, EC 3.1.3.18). Catalysed by phosphoglycolate phosphatase: LX00_01450, LX00_02095, LX00_03835, LX00_18345.
Hydroxypyruvate <=> D-Glycerate. D-Glycerate + NADP+ <=> Hydroxypyruvate + NADPH + H+ (R01392, EC 1.1.1.79, 1.1.1.81). Catalysed by glyoxylate/hydroxypyruvate/2-ketogluconate reductase: LX00_12180.
Glycine <=> Ammonia. Glycine + Tetrahydrofolate + NAD+ <=> 5,10-Methylenetetrahydrofolate + Ammonia + CO2 + NADH + H+ (R01221, EC 1.4.1.27). Catalysed by dihydrolipoyl dehydrogenase: LX00_08645, LX00_14515, LX00_16000; glycine cleavage system H protein: LX00_07835.
Uridine <=> alpha-D-Ribose 1-phosphate. Uridine + Orthophosphate <=> Uracil + alpha-D-Ribose 1-phosphate (R01876, EC 2.4.2.2). Catalysed by purine/pyrimidine-nucleoside phosphorylase: LX00_01705.
D-Ribulose 1-phosphate <=> Glycerone phosphate. D-Ribulose 1-phosphate <=> Glycerone phosphate + Glycolaldehyde (R12696, EC 4.1.2.17). Catalysed by L-fuculose-phosphate aldolase: LX00_01175.
Demethylmenaquinol <=> Menaquinol. Demethylmenaquinol + S-Adenosyl-L-methionine <=> Menaquinol + S-Adenosyl-L-homocysteine (R09736, EC 2.1.1.163). Catalysed by demethylmenaquinone methyltransferase / 2-methoxy-6-polyprenyl-1,4-benzoquinol methylase: LX00_01850.
UDP-glucose <=> UDP-glucuronate. UDP-glucose + H2O + 2 NAD+ <=> UDP-glucuronate + 2 NADH + 2 H+ (R00286, EC 1.1.1.22). Catalysed by UDPglucose 6-dehydrogenase: LX00_00525.
trans-Cinnamate <=> cis-3-(3-Carboxyethenyl)-3,5-cyclohexadiene-1,2-diol. trans-Cinnamate + Oxygen + NADH + H+ <=> cis-3-(3-Carboxyethenyl)-3,5-cyclohexadiene-1,2-diol + NAD+ (R06783, EC 1.14.12.19). Catalysed by 3-phenylpropionate/trans-cinnamate dioxygenase ferredoxin reductase component: LX00_04780.
Coproporphyrin III <=> Fe-coproporphyrin III. Fe-coproporphyrin III + 2 H+ <=> Coproporphyrin III + Fe2+ (R11329, EC 4.99.1.9). Catalysed by protoporphyrin/coproporphyrin ferrochelatase: LX00_01990.
L-Formylkynurenine <=> L-Kynurenine. L-Formylkynurenine + H2O <=> Formate + L-Kynurenine (R01959, EC 3.5.1.9). Catalysed by arylformamidase: LX00_10755.
3-Hydroxy-L-kynurenine <=> 3-Hydroxyanthranilate. 3-Hydroxy-L-kynurenine + H2O <=> 3-Hydroxyanthranilate + L-Alanine (R02668, EC 3.7.1.3). Catalysed by kynureninase: LX00_10765.
D-Mannose 6-phosphate <=> D-Mannose 1-phosphate (R01818, EC 5.4.2.8). Catalysed by phosphomannomutase: LX00_00540; phosphomannomutase / phosphoglucomutase: LX00_04425.
Oxaloacetate <=> L-Aspartate. L-Aspartate + 2-Oxoglutarate <=> Oxaloacetate + L-Glutamate (R00355, EC 2.6.1.1). Catalysed by aspartate aminotransferase: LX00_13670.
Pyruvate <=> L-Alanine. L-Alanine + 2-Oxoglutarate <=> Pyruvate + L-Glutamate (R00258, EC 2.6.1.2). Catalysed by alanine-synthesizing transaminase: LX00_07455.
Anthraniloyl-CoA <=> 2-Methylquinolin-4-ol. Anthraniloyl-CoA + 2 Malonyl-CoA <=> 2-Methylquinolin-4-ol + 3 CO2 + 3 CoA (R12049, EC 2.3.1.-). Catalysed by acyl carrier protein: LX00_03820.
Indoleglycerol phosphate <=> Indole. Indoleglycerol phosphate <=> Indole + D-Glyceraldehyde 3-phosphate (R02340, EC 4.2.1.20). Catalysed by tryptophan synthase alpha chain: LX00_15660; tryptophan synthase beta chain: LX00_08595, LX00_15685.
Acetate <=> Acetyl-CoA. ATP + Acetate + CoA <=> AMP + Diphosphate + Acetyl-CoA (R00235, EC 6.2.1.1). Catalysed by acetyl-CoA synthetase: LX00_00690, LX00_11610, LX00_17890.
5,10-Methylenetetrahydrofolate <=> 5-Methyltetrahydrofolate. 5-Methyltetrahydrofolate + NAD+ <=> 5,10-Methylenetetrahydrofolate + NADH + H+ (R07168, EC 1.5.1.54). Catalysed by methylenetetrahydrofolate reductase (NADH): LX00_09590, LX00_12620.
D-Glyceraldehyde 3-phosphate <=> 3-Phospho-D-glycerate. D-Glyceraldehyde 3-phosphate + NADP+ + H2O <=> 3-Phospho-D-glycerate + NADPH + H+ (R01058, EC 1.2.1.9). Catalysed by glyceraldehyde-3-phosphate dehydrogenase (NADP+): LX00_02535.
2-[(2-Aminoethylcarbamoyl)methyl]-2-hydroxybutanedioate <=> 2-[(L-Alanin-3-ylcarbamoyl)methyl]-3-(2-aminoethylcarbamoyl)-2-hydroxypropanoate. ATP + 2-[(2-Aminoethylcarbamoyl)methyl]-2-hydroxybutanedioate + L-2,3-Diaminopropanoate <=> AMP + Diphosphate + 2-[(L-Alanin-3-ylcarbamoyl)methyl]-3-(2-aminoethylcarbamoyl)-2-hydroxypropanoate (R12311, EC 6.3.2.55). Catalysed by 2-[(L-alanin-3-ylcarbamoyl)methyl]-3-(2-aminoethylcarbamoyl)-2-hydroxypropanoate/diaminobutyryl-citryl-ethanolamine synthase: LX00_08320.
2-[(L-Alanin-3-ylcarbamoyl)methyl]-3-(2-aminoethylcarbamoyl)-2-hydroxypropanoate <=> Staphyloferrin B. ATP + 2-[(L-Alanin-3-ylcarbamoyl)methyl]-3-(2-aminoethylcarbamoyl)-2-hydroxypropanoate + 2-Oxoglutarate <=> AMP + Diphosphate + Staphyloferrin B (R12312, EC 6.3.2.56). Catalysed by staphyloferrin B/achromobactin synthase: LX00_08325.
Thiamin monophosphate <=> Thiamine. Thiamin monophosphate + H2O <=> Thiamine + Orthophosphate (R02135, EC 3.1.3.100). Catalysed by ribosome biogenesis GTPase / thiamine phosphate phosphatase: LX00_02645.
L-Threonine <=> 2-Oxobutanoate. L-Threonine <=> 2-Oxobutanoate + Ammonia (R00996, EC 4.3.1.19). Catalysed by threonine dehydratase: LX00_10255, LX00_15260.
S-Adenosyl-L-homocysteine <=> S-Ribosyl-L-homocysteine. S-Adenosyl-L-homocysteine + H2O <=> S-Ribosyl-L-homocysteine + Adenine (R00194, EC 3.2.2.9). Catalysed by adenosylhomocysteine nucleosidase: LX00_00310, LX00_03635.
7,8-Dihydroneopterin 3'-triphosphate <=> 6-Pyruvoyltetrahydropterin. 7,8-Dihydroneopterin 3'-triphosphate <=> 6-Pyruvoyltetrahydropterin + Triphosphate (R04286, EC 4.2.3.12). Catalysed by 6-pyruvoyltetrahydropterin/6-carboxytetrahydropterin synthase: LX00_08010.
Ammonia <=> L-Glutamine. ATP + L-Glutamate + Ammonia <=> ADP + Orthophosphate + L-Glutamine (R00253, EC 6.3.1.2). Catalysed by glutamine synthetase: glnA (LX00_12695).
Very-long-chain acyl-CoA <=> Very-long-chain alpha-carboxyacyl-CoA. ATP + Very-long-chain acyl-CoA + HCO3- <=> ADP + Orthophosphate + Very-long-chain alpha-carboxyacyl-CoA (R13256, EC 6.4.1.-). Catalysed by acetyl-CoA/propionyl-CoA/long-chain acyl-CoA carboxylase, biotin carboxylase, biotin carboxyl carrier protein: LX00_06305.
(2R)-3-Sulfolactate <=> 3-Sulfopyruvate. (2R)-3-Sulfolactate + NAD+ <=> 3-Sulfopyruvate + NADH + H+ (R07136, EC 1.1.1.37). Catalysed by malate dehydrogenase: LX00_16230.
L-Aspartate 4-semialdehyde <=> L-2,4-Diaminobutanoate. L-Glutamate + L-Aspartate 4-semialdehyde <=> 2-Oxoglutarate + L-2,4-Diaminobutanoate (R06977, EC 2.6.1.76). Catalysed by diaminobutyrate-2-oxoglutarate transaminase: LX00_13395.
Propanoyl-CoA <=> Propenoyl-CoA. Electron-transferring flavoprotein + Propanoyl-CoA <=> Reduced electron-transferring flavoprotein + Propenoyl-CoA (R04432, EC 1.3.8.1). Catalysed by butyryl-CoA dehydrogenase: LX00_00695.
